Reactions with no subsystem in Acinetobacter baumannii NIPH 527
Subsystem of AGORA2 Acinetobacter baumannii NIPH 527, a genome-scale metabolic model of Acinetobacter baumannii NIPH 527, version 2.01. It holds 19 reactions and 7 genes.

- ADP [cytosol] + 4 H+ [periplasm] + phosphate [cytosol] -> ATP [cytosol] + H2O [cytosol] + 3 H+ [cytosol]. ATP synthase (four protons for one ATP), periplasmatic, no gene assigned.
- 2 H+ [cytosol] + 0.5 O2 [cytosol] + Ubiquinol-8 [cytosol] -> H2O [cytosol] + 2 H+ [periplasm] + Ubiquinone-8 [cytosol]. cytochrome oxidase bd (ubiquinol-8: 2 protons), periplasmatic, no gene assigned.
- Reduced FMN + Isethionic acid + O2 -> FMN + glycolaldehyde + H2O + H+ + Sulfite in the cytosol. FMNH2-dependent monooxygenase (EC 1.14.14.5), encoded by F921_RS23970. MetaNetX MNXR82815.
- Reduced FMN + methanesulfonate + O2 -> formaldehyde + FMN + H2O + H+ + Sulfite in the cytosol. FMNH2-dependent monooxygenase (methanesulfonate) (EC 1.14.14.34, 1.14.14.5, 1.14.14.), encoded by F921_RS23970. MetaNetX MNXR82816.
- ethanesulfonate + Reduced FMN + O2 -> Acetaldehyde + FMN + H2O + H+ + Sulfite in the cytosol. FMNH2-dependent monooxygenase (ethanesulfonate), encoded by F921_RS23970. MetaNetX MNXR82817.
- butanesulfonate + Reduced FMN + O2 -> Butanal + FMN + H2O + H+ + Sulfite in the cytosol. FMNH2-dependent monooxygenase (butanesulfonate) (EC 1.14.14.5), encoded by F921_RS23970. MetaNetX MNXR82818.
- Reduced FMN + hexanesulfonate + O2 -> FMN + H2O + H+ + hexanal + Sulfite in the cytosol. FMN-dependent monooxygenase (hexanesulfonate), encoded by F921_RS23970. MetaNetX MNXR94327.
- Reduced FMN + O2 + sulfoacetate -> FMN + glyoxylate + H2O + H+ + Sulfite in the cytosol. FMNH2-dependent monooxygenase (sulfoacetate), encoded by F921_RS23970. MetaNetX MNXR82820.
- Reduced ferredoxin + NADP+ <-> Oxidized ferredoxin + H+ + NADPH in the cytosol. ferredoxin oxidoreductase (EC 1.18.1.2), encoded by F921_RS20540 or F921_RS12120. MetaNetX MNXR2293.
- Hydrogen [cytosol] + 2 H+ [cytosol] + Ubiquinone-8 [cytosol] -> 2 H+ [periplasm] + Ubiquinol-8 [cytosol]. hydrogenase (ubiquinone-8: 2 protons), periplasmatic, no gene assigned.
- H+ + NADH + Ubiquinone-8 -> NAD+ + Ubiquinol-8 in the cytosol. NADH dehydrogenase (ubiquinone-8 ) (EC 1.6.5.3), encoded by F921_RS10810 or F921_RS14685. MetaNetX MNXR83430.
- 4.5 H+ [cytosol] + NADH [cytosol] + Ubiquinone-8 [cytosol] -> 3.5 H+ [periplasm] + NAD+ [cytosol] + Ubiquinol-8 [cytosol]. NADH dehydrogenase (ubiquinone-8 & 3.5 protons), periplasmatic, no gene assigned.
- 2-Demethylmenaquinone 8 + H+ + NADH -> 2-Demethylmenaquinol 8 + NAD+ in the cytosol. NADH dehydrogenase (demethylmenaquinone-8 & 0 protons) (EC 1.6.5.3), encoded by F921_RS10810 or F921_RS14685. MetaNetX MNXR26765.
- 5 H+ + 3 NADH + Nitrite -> 2 H2O + 3 NAD+ + Ammonium in the cytosol. nitrite Reductase (NADH) (EC 1.7.1.15), encoded by 1217635.3.1592_49.peg or 1217635.3.1593_49.peg. MetaNetX MNXR83471.
- 5 H+ + 3 NADPH + Nitrite -> 2 H2O + 3 NADP+ + Ammonium in the cytosol. Nitrite reductase (NADP) (EC 1.7.1.4), encoded by 1217635.3.1592_49.peg or 1217635.3.1593_49.peg. MetaNetX MNXR83472.
- 4 H+ [cytosol] + Menaquinol 8 [cytosol] + 0.5 O2 [cytosol] -> H2O [cytosol] + 4 H+ [periplasm] + Menaquinone 8 [cytosol]. Cytochrome oxidase, proton pump (Menaquinol), periplasmatic, no gene assigned.
- H+ + Menaquinone 8 + NADH -> Menaquinol 8 + NAD+ in the cytosol. NADH dehydrogenase (menaquinone-8 & 0 protons) (EC 1.6.5.3), encoded by F921_RS10810 or F921_RS14685. MetaNetX MNXR83428.
- 2 H+ [cytosol] + Menaquinol 8 [cytosol] + 0.5 O2 [cytosol] -> H2O [cytosol] + 2 H+ [periplasm] + Menaquinone 8 [cytosol]. cytochrome oxidase bd (menaquinol-8: 2 protons), periplasmatic, no gene assigned.
- 0.0030965 10-Formyltetrahydrofolate + 0.0030965 2-Demethylmenaquinone 8 + 0.0030965 5-Methyltetrahydrofolate + 0.0030965 acyl carrier protein + 0.025011 Peptidoglycan polymer (n subunits) + 0.0030965 Adenosylcobalamin + 0.42793 L-alanine + 0.0030965 S-Adenosyl-L-methionine + 0.2467 L-arginine + 0.20083 L-asparagine + 0.20083 L-aspartate + 40.1102 ATP + 0.0030965 calcium(2+) + 0.0030965 Chloride + 0.010648 cardiolipin (tetraoctadecanoyl, n-C18:0) + 0.010648 cardiolipin (14-methyl-hexadecanoyl, anteiso-C17) + 0.010648 cardiolipin (15-methyl-hexadecanoyl, iso-C17) + 0.0030965 CoA + 0.0030965 Co2+ + 0.025011 core oligosaccharide lipid A + 0.084104 CTP + 0.0030965 Cu2+ + 0.076147 L-cysteine + 0.019323 dATP + 0.012722 dCTP + 0.012722 dGTP + DNA replication + 0.02504 dTDP-L-rhamnose + 0.019323 dTTP + 0.0030965 FAD + 0.0030965 Fe2+ + 0.0030965 Fe3+ + 0.21909 L-glutamine + 0.21909 L-glutamate + 0.50987 Glycine + 0.0030965 Reduced glutathione + 0.13541 GTP + 35.5403 H2O + 0.079264 L-histidine + 0.2418 L-isoleucine + 0.0030965 potassium + 0.02504 KDO(2)-lipid IV(A) with laurate + 0.37539 L-leucine + 0.28544 L-lysine + 0.1278 L-methionine + 0.0030965 magnesium + 0.0030965 Mn2+ + 0.0030965 Menaquinone 8 + 0.0030965 NAD+ + 0.0030965 NADP+ + 0.010648 phosphatidylethanolamine (dioctadecanoyl, n-C18:0) + 0.010648 Phosphatidylethanolamine (14-methyl-hexadecanoyl, anteiso-C17) + 0.010648 Phosphatidylethanolamine (15-methyl-hexadecanoyl, iso-C17) + 0.010648 Phosphatidylglycerol (dioctadecanoyl, n-C18:0) + 0.010648 Phosphatidylglycerol (14-methyl-hexadecanoyl, anteiso-C17) + 0.010648 Phosphatidylglycerol (15-methyl-hexadecanoyl, iso-C17) + 0.15452 L-phenylalanine + 0.0030965 Protoheme + 0.18435 L-proline + Protein biosynthesis + 0.0030965 Putrescine + 0.0030965 Pyridoxal 5-phosphate + 0.0030965 Ubiquinone-8 + 0.0030965 Riboflavin + RNA transcription + 0.17946 L-serine + 0.0030965 Siroheme + 0.0030965 sulfate + 0.0030965 Spermidine + 0.0030965 5,6,7,8-Tetrahydrofolate + 0.0030965 Thiamine diphosphate + 0.21107 L-threonine + 0.047202 L-tryptophan + 0.12068 L-tyrosine + 0.025011 Undecaprenyl diphosphate + 0.090832 UTP + 0.35223 L-valine + 0.0030965 Zinc -> 0.025011 Peptidoglycan polymer (n-1 subunits) + 40 ADP + 0.0030965 apoprotein + Produced biomass + 0.0030965 Cobinamide + 0.0030965 5,6-Dimethylbenzimidazole + 40 H+ + 39.9969 phosphate + 0.48461 Diphosphate in the cytosol. bio1, no gene assigned.